Ubiquinone and other terpenoid-quinone biosynthesis in Monodelphis domestica
Subsystem of Path2Models BMID000000140292, a genome-scale metabolic model of Monodelphis domestica. It holds 22 reactions and 14 genes.
The model assigns no subsystems; reactions are grouped by the KEGG pathway of their KEGG reaction, so a group may be only a fragment of its pathway. Arrows are two-way because the pipeline did not curate directions.

reaction | equation | compartment | EC | gene rule | PMID
MNXR60915_i: S-adenosyl-L-methionine:3-Polyprenyl-4,5-dihydroxylate 5-O-methyltransferase | S-adenosyl-L-homocysteine + 3-Polyprenyl-4-hydroxy-5-methoxybenzoate <-> S-adenosyl-L-methionine + 3-Polyprenyl-4,5-dihydroxybenzoate | intracellular | 2.1.1.114 | COQ3 | -
MNXR15764_i: S-adenosyl-L-methionine:3-hexaprenyl-4,5-dihydroxylate O-methyltransferase | H(+) + S-adenosyl-L-homocysteine + 3-all-trans-hexaprenyl-4-hydroxy-5-methoxybenzoate <-> S-adenosyl-L-methionine + 3-all-trans-hexaprenyl-4,5-dihydroxybenzoate | intracellular | 2.1.1.114 | COQ3 | -
MNXR60917_i: R08774 | S-adenosyl-L-homocysteine + 2-Polyprenyl-3-methyl-6-methoxy-1,4-benzoquinone <-> S-adenosyl-L-methionine + 2-Polyprenyl-6-methoxy-1,4-benzoquinone | intracellular | 2.1.1.201 | COQ5 | -
MNXR18374_i: R08773 | H2O + 2-Polyprenyl-6-methoxy-1,4-benzoquinone <-> dioxygen + 2-Polyprenyl-6-methoxyphenol | intracellular | 1.14.13.- | COQ6 | -
MNXR120_i: 4-Hydroxyphenylpyruvate:oxygen oxidoreductase (hydroxylating,decarboxylating) | CO(2) + homogentisate <-> 3-(4-hydroxyphenyl)pyruvate + dioxygen | intracellular | 1.13.11.27 | HPD | -
MNXR32524_i: L-tyrosine:2-oxoglutarate aminotransferase | 2-oxoglutarate + L-tyrosine zwitterion <-> 3-(4-hydroxyphenyl)pyruvate + L-glutamate | intracellular | 2.6.1.1, 2.6.1.5, 2.6.1.57, 2.6.1.9 | TAT or GOT1 or GOT2 or LOC100010068 or LOC100032718 | -
MNXR15863_i: R04982 | H2O + 2-hexaprenyl-6-methoxy-1,4-benzoquinone <-> dioxygen + 2-hexaprenyl-6-methoxyphenol | intracellular | 1.14.13.- | COQ6 | -
MNXR60918_i: R08775 | H2O + NADP(+) + 2-Polyprenyl-3-methyl-5-hydroxy-6-methoxy-1,4-benzoquinone <-> H(+) + dioxygen + NADPH + 2-Polyprenyl-3-methyl-6-methoxy-1,4-benzoquinone | intracellular | 1.14.13.- | COQ7 | -
MNXR59753_i: R04984 | H(+) + H2O + NADP(+) + 2-Hexaprenyl-3-methyl-5-hydroxy-6-methoxy-1,4-benzoquinone <-> H(+) + dioxygen + NADPH + 2-Hexaprenyl-3-methyl-6-methoxy-1,4-benzoquinone | intracellular | 1.14.13.- | COQ7 | -
MNXR59752_i: R04983 | H(+) + S-adenosyl-L-homocysteine + 2-Hexaprenyl-3-methyl-6-methoxy-1,4-benzoquinone <-> S-adenosyl-L-methionine + 2-hexaprenyl-6-methoxy-1,4-benzoquinone | intracellular | 2.1.1.201 | COQ5 | -
MNXR60921_i: R08781 | S-adenosyl-L-homocysteine + Ubiquinone <-> S-adenosyl-L-methionine + 2-Polyprenyl-3-methyl-5-hydroxy-6-methoxy-1,4-benzoquinone | intracellular | 2.1.1.114, 2.1.1.64 | COQ3 | -
MNXR59338_i: S-adenosyl-L-methionine:2-hexaprenyl-3-methyl-5-hydroxy-6-methoxy-1,4-benzoquinone 3-O-methyltransferase | Ubiquinone-6 + S-adenosyl-L-homocysteine <-> S-adenosyl-L-methionine + 2-Hexaprenyl-3-methyl-5-hydroxy-6-methoxy-1,4-benzoquinone | intracellular | 2.1.1.114 | COQ3 | -
MNXR60376_i: S-adenosyl-L-methionine:2-nonaprenyl-3-methyl-5-hydroxy-6-methoxy-1,4-benzoquinone 3-O-methyltransferase | H(+) + S-adenosyl-L-homocysteine + Ubiquinone-9 <-> S-adenosyl-L-methionine + 3-demethylubiquinone-9 | intracellular | 2.1.1.64 | COQ3 | -
MNXR59796_i: peptidyl-glutamate 4-carboxylase (2-methyl-3-phytyl-1,4-naphthoquinone-epoxidizing) | H2O + 2,3-epoxyphylloquinone + Gla protein <-> CO(2) + phyllohydroquinone + dioxygen + Gla protein precursor | intracellular | 4.1.1.90 | GGCX | -
MNXR56398_i: NADH:phylloquinone oxidoreductase | H(+) + NADH(2-) + Phylloquinone <-> phyllohydroquinone + NAD(+) | intracellular | 1.6.5.2 | NQO1 | -
MNXR59431_i: NADH:menaquinone oxidoreductase | H(+) + NADH(2-) + Menaquinone <-> NAD(+) + Menaquinol | intracellular | 1.6.5.2 | NQO1 | -
MNXR61292_i: peptidyl-glutamate 4-carboxylase (menaquinone-epoxidizing) | H2O + Gla protein + 2,3-Epoxymenaquinone <-> CO(2) + dioxygen + Menaquinol + Gla protein precursor | intracellular | 4.1.1.90 | GGCX | -
MNXR61293_i: menaquinone:oxidized-dithiothreitol oxidoreductase | H2O + (4R,5R)-1,2-dithiane-4,5-diol + Menaquinone <-> L-1,4-dithiothreitol + 2,3-Epoxymenaquinone | intracellular | 1.1.4.1 | VKORC1 | -
MNXR59488_i: 2-methyl-3-phytyl-1,4-naphthoquinone:oxidized-dithiothreitol oxidoreductase | Phylloquinone + H2O + (4R,5R)-1,2-dithiane-4,5-diol <-> L-1,4-dithiothreitol + 2,3-epoxyphylloquinone | intracellular | 1.1.4.1 | VKORC1 | -
MNXR59756_i: Polyisopentenylpyrolinate:4-hydroxybenzoate nonaprenyltransferase | H(+) + diphosphate(3-) + 4-Hydroxy-3-polyprenylbenzoate <-> 4-hydroxybenzoate + all-trans-Polyprenyl diphosphate | intracellular | 2.5.1.-, 2.5.1.39 | COQ2 | -
MNXR59898_i: R05616 | all-trans-Hexaprenyl diphosphate + 4-hydroxybenzoate <-> diphosphate(3-) + 3-hexaprenyl-4-hydroxybenzoate | intracellular | 2.5.1.-, 2.5.1.39 | COQ2 | -
MNXR58354_i: solanesyl-diphosphate:4-hydroxybenzoate nonaprenyltransferase | H(+) + diphosphate(3-) + nonaprenyl-4-hydroxybenzoate <-> 4-hydroxybenzoate + Solanesyl diphosphate | intracellular | 2.5.1.39 | COQ2 | -

Genes: COQ2, COQ3, HPD, TAT, GOT1, GOT2, LOC100010068, LOC100032718, COQ6, COQ5, COQ7, GGCX, VKORC1, NQO1